One subsystem of NparisiiERTm3 (maureencarey/paradigm), a genome-scale metabolic model of an organism or community that the file does not name: 25 reactions and 6 genes.
The model file names no subsystems; reactions are grouped by the subsystem or pathway that their identifiers have in BiGG, VMH, KEGG or MetaCyc, so a group may be only a fragment of its pathway.

1. Acyl-[acyl-carrier-protein] synthetase  (n-C18:1)
   Acyl carrier protein + ATP + Octadecenoate (n-C18:1) => AMP + Cis-octadec-11-enoyl-[acyl-carrier protein] (n-C18:1) + Diphosphate  (cytoplasm)
   Genes: NEQG_01943-t26_1-p1

2. Acyl-[acyl-carrier-protein] synthetase  (n-C18:0), EC 6.2.1.20
   Acyl carrier protein + ATP + Octadecanoate (n-C18:0) => AMP + Octadecanoyl-ACP (n-C18:0ACP) + Diphosphate  (cytoplasm)
   Genes: NEQG_01943-t26_1-p1

3. Acyl-[acyl-carrier-protein] synthetase  (n-C8:0), EC 6.2.1.
   Acyl carrier protein + ATP + Octanoate (n-C8:0) => AMP + Octanoyl-ACP (n-C8:0ACP) + Diphosphate  (cytoplasm)
   Genes: NEQG_01943-t26_1-p1

4. Mannose-1-phosphate guanylyltransferase (GDP), EC 2.7.7.22
   GDP + H+ + D-Mannose 1-phosphate => GDP-D-mannose + Phosphate  (cytoplasm)
   Genes: NEQG_01955-t26_1-p1

5. Acyl-[acyl-carrier-protein] synthetase (n-C14:0), EC 6.2.1.20
   Acyl carrier protein + ATP + Tetradecanoate (n-C14:0) => AMP + Myristoyl-ACP (n-C14:0ACP) + Diphosphate  (cytoplasm)
   Genes: NEQG_01943-t26_1-p1

6. Acyl-[acyl-carrier-protein] synthetase  (n-C16:0), EC 6.2.1.20
   Acyl carrier protein + ATP + Hexadecanoate (n-C16:0) => AMP + Palmitoyl-ACP (n-C16:0ACP) + Diphosphate  (cytoplasm)
   Genes: NEQG_01943-t26_1-p1

7. Acyl-[acyl-carrier-protein] synthetase  (n-C16:1)
   Acyl carrier protein + ATP + Hexadecenoate (n-C16:1) => AMP + Cis-hexadec-9-enoyl-[acyl-carrier protein] (n-C16:1) + Diphosphate  (cytoplasm)
   Genes: NEQG_01943-t26_1-p1

8. Acyl-[acyl-carrier-protein] synthetase  (n-C12:0), EC 6.2.1.
   Acyl carrier protein + ATP + Dodecanoate (n-C12:0) => AMP + Dodecanoyl-ACP (n-C12:0ACP) + Diphosphate  (cytoplasm)
   Genes: NEQG_01943-t26_1-p1

9. UTP-glucose-1-phosphate uridylyltransferase (irreversible), EC 2.7.7.9, 2.7.7.64
   D-Glucose 1-phosphate + H+ + UTP => Diphosphate + UDPglucose  (cytoplasm)
   Genes: NEQG_01955-t26_1-p1 or NEQG_01680-t26_1-p1

10. Glucose-1-phosphate thymidylyltransferase, EC 2.7.7.24
   DTTP + D-Glucose 1-phosphate + H+ => DTDPglucose + Diphosphate  (cytoplasm)
   Genes: NEQG_01955-t26_1-p1

11. Phosphoglucosamine mutase, EC 5.4.2.10
   D-Glucosamine 1-phosphate => D-Glucosamine 6-phosphate  (cytoplasm)
   Genes: NEQG_01988-t26_1-p1

12. UDP-N-acetylglucosamine diphosphorylase, EC 2.7.7.23
   N-Acetyl-D-glucosamine 1-phosphate + H+ + UTP => Diphosphate + UDP-N-acetyl-D-glucosamine  (cytoplasm)
   Genes: NEQG_00531-t26_1-p1

13. Acyl-[acyl-carrier-protein] synthetase  (n-C14:1), EC 6.2.1.20
   Acyl carrier protein + ATP + Tetradecenoate (n-C14:1) => AMP + Diphosphate + Cis-tetradec-7-enoyl-[acyl-carrier protein] (n-C14:1)  (cytoplasm)
   Genes: NEQG_01943-t26_1-p1

14. Acyl-[acyl-carrier-protein] synthetase  (n-C10:0), EC 6.2.1.20
   Acyl carrier protein + ATP + Decanoate (n-C10:0) => AMP + Decanoyl-ACP (n-C10:0ACP) + Diphosphate  (cytoplasm)
   Genes: NEQG_01943-t26_1-p1

15. Glutamine-fructose-6-phosphate transaminase, EC 2.6.1.16
   D-Fructose 6-phosphate + L-Glutamine => D-Glucosamine 6-phosphate + L-Glutamate  (cytoplasm)
   Genes: NEQG_02177-t26_1-p1

16. Fatty-acid-CoA ligase (dodecanoate transport via vectoral Co-A coupling)
   ATP [cytoplasm] + CoA [cytoplasm] + Dodecanoate (n-C12:0) [extracellular] + H+ [extracellular] => AMP [cytoplasm] + Dodecanoyl-CoA (n-C12:0CoA) [cytoplasm] + H+ [cytoplasm] + Diphosphate [cytoplasm]
   Genes: NEQG_01943-t26_1-p1

17. Fatty-acid-CoA ligase (octanoate transport via vectoral Co-A coupling)
   ATP [cytoplasm] + CoA [cytoplasm] + H+ [extracellular] + Octanoate (n-C8:0) [extracellular] => AMP [cytoplasm] + H+ [cytoplasm] + Octanoyl-CoA (n-C8:0CoA) [cytoplasm] + Diphosphate [cytoplasm]
   Genes: NEQG_01943-t26_1-p1

18. Fatty-acid-CoA ligase (tetradecanoate transport via vectoral Co-A coupling)
   ATP [cytoplasm] + CoA [cytoplasm] + H+ [extracellular] + Tetradecanoate (n-C14:0) [extracellular] => AMP [cytoplasm] + H+ [cytoplasm] + Diphosphate [cytoplasm] + Tetradecanoyl-CoA (n-C14:0CoA) [cytoplasm]
   Genes: NEQG_01943-t26_1-p1

19. Fatty-acid-CoA ligase (tetradecenoate transport via vectoral Co-A coupling)
   ATP [cytoplasm] + CoA [cytoplasm] + H+ [extracellular] + Tetradecenoate (n-C14:1) [extracellular] => AMP [cytoplasm] + H+ [cytoplasm] + Diphosphate [cytoplasm] + Tetradecenoyl-CoA (n-C14:1CoA) [cytoplasm]
   Genes: NEQG_01943-t26_1-p1

20. Fatty-acid-CoA ligase (hexadecanoate transport via vectoral Co-A coupling)
   ATP [cytoplasm] + CoA [cytoplasm] + H+ [extracellular] + Hexadecanoate (n-C16:0) [extracellular] => AMP [cytoplasm] + H+ [cytoplasm] + Palmitoyl-CoA (n-C16:0CoA) [cytoplasm] + Diphosphate [cytoplasm]
   Genes: NEQG_01943-t26_1-p1

21. Fatty-acid-CoA ligase (octadecenoate transport via vectoral Co-A coupling)
   ATP [cytoplasm] + CoA [cytoplasm] + H+ [extracellular] + Octadecenoate (n-C18:1) [extracellular] => AMP [cytoplasm] + H+ [cytoplasm] + Octadecenoyl-CoA (n-C18:1CoA) [cytoplasm] + Diphosphate [cytoplasm]
   Genes: NEQG_01943-t26_1-p1

22. Fatty-acid-CoA ligase (hexanoate transport via vectoral Co-A coupling)
   ATP [cytoplasm] + CoA [cytoplasm] + H+ [extracellular] + Hexanoate (n-C6:0) [extracellular] => AMP [cytoplasm] + H+ [cytoplasm] + Hexanoyl-CoA (n-C6:0CoA) [cytoplasm] + Diphosphate [cytoplasm]
   Genes: NEQG_01943-t26_1-p1

23. Fatty-acid-CoA ligase (decanoate transport via vectoral Co-A coupling)
   ATP [cytoplasm] + CoA [cytoplasm] + Decanoate (n-C10:0) [extracellular] + H+ [extracellular] => AMP [cytoplasm] + Decanoyl-CoA (n-C10:0CoA) [cytoplasm] + H+ [cytoplasm] + Diphosphate [cytoplasm]
   Genes: NEQG_01943-t26_1-p1

24. Fatty-acid-CoA ligase (hexadecenoate transport via vectoral Co-A coupling)
   ATP [cytoplasm] + CoA [cytoplasm] + H+ [extracellular] + Hexadecenoate (n-C16:1) [extracellular] => AMP [cytoplasm] + H+ [cytoplasm] + Hexadecenoyl-CoA (n-C16:1CoA) [cytoplasm] + Diphosphate [cytoplasm]
   Genes: NEQG_01943-t26_1-p1

25. Fatty-acid-CoA ligase (octadecanoate transport via vectoral Co-A coupling)
   ATP [cytoplasm] + CoA [cytoplasm] + H+ [extracellular] + Octadecanoate (n-C18:0) [extracellular] => AMP [cytoplasm] + H+ [cytoplasm] + Diphosphate [cytoplasm] + Stearoyl-CoA (n-C18:0CoA) [cytoplasm]
   Genes: NEQG_01943-t26_1-p1

Genes: NEQG_01943-t26_1-p1, NEQG_01955-t26_1-p1, NEQG_01680-t26_1-p1, NEQG_01988-t26_1-p1, NEQG_00531-t26_1-p1, NEQG_02177-t26_1-p1

Subsystem: Cell Envelope Biosynthesis